A KEGG organism pathway
Organism: Burkholderia mallei BMQ (Prokaryotes > Bacteria > Betaproteobacteria > Burkholderia)
Derived from the reference map by orthology, which does not show that the pathway is active here.

## Reaction sequence 1
Step 1: Nitrate => Nitrite. Nitrite + Acceptor + H2O <=> Nitrate + Reduced acceptor (R00798, EC 1.7.99.-). Catalysed by nitrate reductase / nitrite oxidoreductase, alpha subunit: DM76_2203; nitrate reductase / nitrite oxidoreductase, beta subunit: narH (DM76_2202); assimilatory nitrate reductase catalytic subunit: DM76_1041; nitrate reductase gamma subunit: narI (DM76_2200). Alternatively: Nitrate + Hydroquinone <=> Nitrite + Quinone + H2O (R09497, EC 1.7.5.1). Catalysed by nitrate reductase / nitrite oxidoreductase, alpha subunit: DM76_2203; nitrate reductase / nitrite oxidoreductase, beta subunit: narH; nitrate reductase gamma subunit: narI.
Step 2: Nitrite => Ammonia. Ammonia + 3 NAD+ + 2 H2O <=> Nitrite + 3 NADH + 3 H+ (R00787, EC 1.7.1.15, 1.7.1.4). Catalysed by nitrite reductase (NADH) large subunit: nirB (DM76_3528); nitrite reductase (NADH) small subunit: nirD (DM76_3529); nitrite reductase [NAD(P)H] small subunit: DM76_1042; nitrite reductase [NAD(P)H] large subunit: nirB (DM76_1043).

## Reaction sequence 2
Step 1: Nitrate => Nitrite. Reaction R00798 (DM76_2203, narH, DM76_1041, narI), as in step 1 of reaction sequence 1.
Step 2: Nitrite => Nitric oxide. Nitric oxide + H2O + Ferricytochrome c <=> Nitrite + Ferrocytochrome c + H+ (R00783, EC 1.7.2.1). Catalysed by nitrite reductase (NO-forming): DM76_3599, nirK (DM76_3638). Alternatively: Nitric oxide + H2O + Oxidized azurin <=> Nitrite + Reduced azurin + H+ (R00785, EC 1.7.2.1). Catalysed by nitrite reductase (NO-forming): DM76_3599, nirK.
Step 3: Nitric oxide => Nitrous oxide. 2 Nitric oxide + 2 Ferrocytochrome c + 2 H+ <=> Nitrous oxide + 2 Ferricytochrome c + H2O (R00294, EC 1.7.2.5). Catalysed by nitric oxide reductase subunit B: DM76_1979, DM76_3598.
Step 4: Nitrous oxide => Nitrogen. Nitrogen + 2 Ferricytochrome c + H2O <=> Nitrous oxide + 2 Ferrocytochrome c + 2 H+ (R02804, EC 1.7.2.4). Catalysed by nitrous-oxide reductase: nosZ (DM76_2852).

The pathway described above: Nitrogen cycle - Burkholderia mallei BMQ
KEGG pathway bmaq01310
Class: Pathway map

## Modules complete in this genome
- Assimilatory nitrate reduction, nitrate => ammonia (M00531)
- Dissimilatory nitrate reduction, nitrate => ammonia (M00530)
